BiGGr 562_28398: Cell Envelope Biosynthesis
Organism: Escherichia coli (genome 562.28398)
54 reactions and 41 genes.
The model file names no subsystems; reactions are grouped by the subsystem or pathway that their identifiers have in BiGG, VMH, KEGG or MetaCyc, so a group may be only a fragment of its pathway.

1. phosphoglucosamine mutase, EC 5.4.2.10
   alpha-D-glucosamine 1-phosphate(1-) ⇌ alpha-D-glucosamine 6-phosphate(1-)  (cytosol)
   Genes: DIFPJHKF_03169

2. glutamate racemase, EC 5.1.1.3
   D-glutamate(1-) ⇌ L-glutamate(1-)  (cytosol)
   Genes: DIFPJHKF_03966

3. UDPgalactopyranose mutase, EC 5.4.99.9
   UDP-alpha-D-galactose(2-) → UDP-alpha-D-galactofuranose(2-)  (cytosol)
   Genes: DIFPJHKF_02037

4. glucosamine-1-phosphate N-acetyltransferase, EC 2.3.1.157, 2.3.1.4
   acetyl-CoA(4-) + alpha-D-glucosamine 1-phosphate(1-) → N-acetyl-alpha-D-glucosamine 1-phosphate(2-) + coenzyme A(4-) + hydron  (cytosol)
   Genes: DIFPJHKF_03732

5. UDP-N-acetylglucosamine diphosphorylase, EC 2.7.7.23
   N-acetyl-alpha-D-glucosamine 1-phosphate(2-) + hydron + UTP(4-) → diphosphate(3-) + UDP-N-acetyl-alpha-D-glucosamine(2-)  (cytosol)
   Genes: DIFPJHKF_03732

6. UDP-N-acetylglucosamine 2-epimerase, EC 5.1.3.14
   UDP-N-acetyl-alpha-D-glucosamine(2-) ⇌ UDP-N-acetyl-alpha-D-mannosamine(2-)  (cytosol)
   Genes: DIFPJHKF_03785

7. UDP-N-acetyl-D-mannosamine oxidoreductase, EC 1.1.1.336
   H2O + 2 NAD(1-) + UDP-N-acetyl-alpha-D-mannosamine(2-) → 3 hydron + 2 NADH(2-) + UDP-N-acetyl-alpha-D-mannosaminouronate(3-)  (cytosol)
   Genes: DIFPJHKF_03786

8. GDP-4-oxo-L-fucose reductase, EC 1.1.1.271
   GDP-4-dehydro-6-deoxy-alpha-D-mannose(2-) + hydron + NADPH(4-) → GDP-beta-L-fucose(2-) + NADP(3-)  (cytosol)
   Genes: DIFPJHKF_02053

9. glucose-1-phosphate thymidylyltransferase, EC 2.7.7.24
   dTTP(4-) + D-glucopyranose 1-phosphate(2-) + hydron → dTDP-alpha-D-glucose(2-) + diphosphate(3-)  (cytosol)
   Genes: DIFPJHKF_02040 or DIFPJHKF_03788

10. dTDPglucose 4,6-dehydratase, EC 4.2.1.46
   dTDP-alpha-D-glucose(2-) → dTDP-4-dehydro-6-deoxy-alpha-D-glucose(2-) + H2O  (cytosol)
   Genes: DIFPJHKF_03787 or DIFPJHKF_02042

11. dTDP-4-dehydrorhamnose 3,5-epimerase, EC 5.1.3.13
   dTDP-4-dehydro-6-deoxy-alpha-D-glucose(2-) → dTDP-4-dehydro-beta-L-rhamnose(2-)  (cytosol)
   Genes: DIFPJHKF_02039

12. dTDP-4-dehydrorhamnose reductase, EC 1.1.1.133
   dTDP-4-dehydro-beta-L-rhamnose(2-) + hydron + NADPH(4-) → dTDP-6-deoxy-beta-L-mannose(2-) + NADP(3-)  (cytosol)
   Genes: DIFPJHKF_02041

13. UDP-N-acetylenolpyruvoylglucosamine reductase, EC 1.3.1.98
   hydron + NADPH(4-) + UDP-N-acetyl-3-O-(1-carboxylatovinyl)-alpha-D-glucosamine(3-) → NADP(3-) + UDP-N-acetyl-alpha-D-muramate(3-)  (cytosol)
   Genes: DIFPJHKF_03971

14. UDP-N-acetylmuramoyl-L-alanine synthetase, EC 6.3.2.8
   L-alanine + ATP(4-) + UDP-N-acetyl-alpha-D-muramate(3-) → ADP(3-) + hydron + phosphate + UDP-N-acetylmuramoyl-L-alaninate(3-)  (cytosol)
   Genes: DIFPJHKF_00087

15. D-alanine-D-alanine ligase (reversible), EC 6.3.2.4
   2 D-alanine + ATP(4-) ⇌ ADP(3-) + D-alanyl-D-alanine zwitterion + hydron + phosphate  (cytosol)
   Genes: DIFPJHKF_00381 or DIFPJHKF_00088

16. UDP-N-acetylmuramoyl-L-alanyl-D-glutamyl-meso-2,6-diaminopimeloyl-D-alanyl-D-alanine synthetase, EC 6.3.2.10
   D-alanyl-D-alanine zwitterion + ATP(4-) + UDP-N-acetyl-alpha-D-muramoyl-L-alanyl-D-gamma-glutamyl-meso-2,6-diaminoheptanedioate(4-) → ADP(3-) + hydron + phosphate + UDP-N-acetylmuramoyl-L-alanyl-gamma-D-glutamyl-meso-2,6-diaminopimeloyl-D-alanyl-D-alaninate(4-)  (cytosol)
   Genes: DIFPJHKF_00082

17. UTP-glucose-1-phosphate uridylyltransferase (irreversible), EC 2.7.7.64, 2.7.7.9
   D-glucopyranose 1-phosphate(2-) + hydron + UTP(4-) → diphosphate(3-) + UDP-alpha-D-glucose(2-)  (cytosol)
   Genes: DIFPJHKF_02043

18. UDPglucose 6-dehydrogenase, EC 1.1.1.22
   H2O + 2 NAD(1-) + UDP-alpha-D-glucose(2-) → 3 hydron + 2 NADH(2-) + UDP-alpha-D-glucuronate(3-)  (cytosol)
   Genes: DIFPJHKF_02028

19. mannose-1-phosphate guanylyltransferase (GDP), EC 2.7.7.22
   GDP(3-) + hydron + alpha-D-mannose 1-phosphate(2-) → GDP-alpha-D-mannose(2-) + phosphate  (cytosol)
   Genes: DIFPJHKF_02050

20. GDP-mannose mannosyl hydrolase
   GDP-alpha-D-mannose(2-) + H2O → GDP(3-) + hydron + D-mannopyranose  (cytosol)
   Genes: DIFPJHKF_02052

21. GDP-mannose phyrophosphatase, EC 3.6.1.-, 3.6.1.21
   GDP-alpha-D-mannose(2-) + H2O → guanosine 5'-monophosphate(2-) + 2 hydron + alpha-D-mannose 1-phosphate(2-)  (cytosol)
   Genes: DIFPJHKF_02474

22. undecaprenyl-phosphate glucose phosphotransferase
   ditrans,polycis-undecaprenyl phosphate(2-) + UDP-alpha-D-glucose(2-) ⇌ alpha-D-glucosyl ditrans,polycis-undecaprenyl diphosphate(2-) + uridine 5'-monophosphate(2-)  (cytosol)
   Genes: DIFPJHKF_02048

23. phospho-N-acetylmuramoyl-pentapeptide-transferase (meso-2,6-diaminopimelate), EC 2.7.8.13
   ditrans,polycis-undecaprenyl phosphate(2-) + UDP-N-acetylmuramoyl-L-alanyl-gamma-D-glutamyl-meso-2,6-diaminopimeloyl-D-alanyl-D-alaninate(4-) → undecaprenyldiphospho-N-acetylmuramoyl-L-alanyl-D-gamma-glutamyl-meso-2,6-diaminopimeloyl-D-alanyl-D-alanine(4-) + uridine 5'-monophosphate(2-)  (cytosol)
   Genes: DIFPJHKF_00083

24. UDP-N-acetylglucosamine-N-acetylmuramyl-(pentapeptide)pyrophosphoryl-undecaprenol N-acetylglucosamine transferase, EC 2.4.1.227
   UDP-N-acetyl-alpha-D-glucosamine(2-) + undecaprenyldiphospho-N-acetylmuramoyl-L-alanyl-D-gamma-glutamyl-meso-2,6-diaminopimeloyl-D-alanyl-D-alanine(4-) → hydron + undecaprenyldiphospho-N-acetyl-(N-acetylglucosaminyl)muramoyl-L-alanyl-D-gamma-glutamyl-meso-2,6-diaminopimeloyl-D-alanyl-D-alanine(4-) + UDP(3-)  (cytosol)
   Genes: DIFPJHKF_00086

25. UDP-N-acetylmuramoyl-L-alanyl-D-glutamate synthetase, EC 6.3.2.9
   ATP(4-) + D-glutamate(1-) + UDP-N-acetylmuramoyl-L-alaninate(3-) → ADP(3-) + hydron + phosphate + UDP-N-acetyl-alpha-D-muramoyl-L-alanyl-D-glutamate(4-)  (cytosol)
   Genes: DIFPJHKF_00084

26. UDP-N-acetylmuramoyl-L-alanyl-D-glutamyl-meso-2,6-diaminopimelate synthetase, EC 6.3.2.13
   meso-2,6-diaminopimelic acid dizwitterion + ATP(4-) + UDP-N-acetyl-alpha-D-muramoyl-L-alanyl-D-glutamate(4-) → ADP(3-) + hydron + phosphate + UDP-N-acetyl-alpha-D-muramoyl-L-alanyl-D-gamma-glutamyl-meso-2,6-diaminoheptanedioate(4-)  (cytosol)
   Genes: DIFPJHKF_00081

27. UDP-N-acetyl-D-mannosaminuronic acid transferase, EC 2.4.1.180
   UDP-N-acetyl-alpha-D-mannosaminouronate(3-) + N-acetyl-alpha-D-glucosaminyl-1-diphospho-ditrans,polycis-undecaprenol(2-) → hydron + UDP(3-) + beta-D-ManNAcA-(1->4)-alpha-D-GlcNAc-1-diphospho-ditrans,polycis-undecaprenol(3-)  (cytosol)
   Genes: DIFPJHKF_03794

28. UDP-N-acetylglucosamine:undecaprenylphosphate N-acetylglucosamine -1-phosphate transferase
   UDP-N-acetyl-alpha-D-glucosamine(2-) + ditrans,polycis-undecaprenyl phosphate(2-) → uridine 5'-monophosphate(2-) + N-acetyl-alpha-D-glucosaminyl-1-diphospho-ditrans,polycis-undecaprenol(2-)  (cytosol)
   Genes: DIFPJHKF_03783

29. fatty-acid-CoA ligase (hexadecanoate transport via vectoral Co-A coupling)
   ATP(4-) [cytosol] + coenzyme A(4-) [cytosol] + hydron [periplasm] + hexadecanoate [periplasm] → adenosine 5'-monophosphate(2-) [cytosol] + hydron [cytosol] + palmitoyl-CoA(4-) [cytosol] + diphosphate(3-) [cytosol]
   Genes: DIFPJHKF_01706 or DIFPJHKF_01809

30. fatty-acid-CoA thioesterase (hexadecanoate), EC 3.1.2.2, 3.1.2.22
   H2O + palmitoyl-CoA(4-) → coenzyme A(4-) + hydron + hexadecanoate  (cytosol)
   Genes: DIFPJHKF_00451

31. fatty-acid-CoA ligase (octadecanoate transport via vectoral Co-A coupling)
   ATP(4-) [cytosol] + coenzyme A(4-) [cytosol] + hydron [periplasm] + octadecanoate [periplasm] → adenosine 5'-monophosphate(2-) [cytosol] + hydron [cytosol] + diphosphate(3-) [cytosol] + stearoyl-CoA(4-) [cytosol]
   Genes: DIFPJHKF_01706 or DIFPJHKF_01809

32. fatty-acid-CoA thioesterase (octadecanoate), EC 3.1.2.2
   H2O + stearoyl-CoA(4-) → coenzyme A(4-) + hydron + octadecanoate  (cytosol)
   Genes: DIFPJHKF_00451

33. fatty-acid-CoA ligase (octanoate transport via vectoral Co-A coupling)
   ATP(4-) [cytosol] + coenzyme A(4-) [cytosol] + hydron [periplasm] + octanoate [periplasm] → adenosine 5'-monophosphate(2-) [cytosol] + hydron [cytosol] + octanoyl-CoA(4-) [cytosol] + diphosphate(3-) [cytosol]
   Genes: DIFPJHKF_01809 or DIFPJHKF_01706

34. fatty-acid-CoA thioesterase (octanoate)
   H2O + octanoyl-CoA(4-) → coenzyme A(4-) + hydron + octanoate  (cytosol)
   Genes: DIFPJHKF_00451

35. fatty-acid-CoA ligase (hexanoate transport via vectoral Co-A coupling)
   ATP(4-) [cytosol] + coenzyme A(4-) [cytosol] + hydron [periplasm] + hexanoate [periplasm] → adenosine 5'-monophosphate(2-) [cytosol] + hydron [cytosol] + hexanoyl-CoA(4-) [cytosol] + diphosphate(3-) [cytosol]
   Genes: DIFPJHKF_01809 or DIFPJHKF_01706

36. fatty-acid-CoA thioesterase (hexanoate)
   H2O + hexanoyl-CoA(4-) → coenzyme A(4-) + hydron + hexanoate  (cytosol)
   Genes: DIFPJHKF_00451

37. fatty-acid-CoA ligase (decanoate transport via vectoral Co-A coupling)
   ATP(4-) [cytosol] + coenzyme A(4-) [cytosol] + decanoate [periplasm] + hydron [periplasm] → adenosine 5'-monophosphate(2-) [cytosol] + decanoyl-CoA(4-) [cytosol] + hydron [cytosol] + diphosphate(3-) [cytosol]
   Genes: DIFPJHKF_01809 or DIFPJHKF_01706

38. fatty-acid-CoA thioesterase (decanoate), EC 3.1.2.2
   decanoyl-CoA(4-) + H2O → coenzyme A(4-) + decanoate + hydron  (cytosol)
   Genes: DIFPJHKF_00451

39. fatty-acid-CoA ligase (dodecanoate transport via vectoral Co-A coupling)
   ATP(4-) [cytosol] + coenzyme A(4-) [cytosol] + dodecanoate [periplasm] + hydron [periplasm] → adenosine 5'-monophosphate(2-) [cytosol] + lauroyl-CoA(4-) [cytosol] + hydron [cytosol] + diphosphate(3-) [cytosol]
   Genes: DIFPJHKF_01706 or DIFPJHKF_01809

40. fatty-acid-CoA thioesterase (dodecanoate), EC 3.1.2.2
   lauroyl-CoA(4-) + H2O → coenzyme A(4-) + dodecanoate + hydron  (cytosol)
   Genes: DIFPJHKF_00451

41. fatty-acid-CoA ligase (tetradecanoate transport via vectoral Co-A coupling)
   ATP(4-) [cytosol] + coenzyme A(4-) [cytosol] + hydron [periplasm] + tetradecanoate [periplasm] → adenosine 5'-monophosphate(2-) [cytosol] + hydron [cytosol] + diphosphate(3-) [cytosol] + myristoyl-CoA(4-) [cytosol]
   Genes: DIFPJHKF_01706 or DIFPJHKF_01809

42. fatty-acid-CoA thioesterase (tetradecanoate), EC 3.1.2.2
   H2O + myristoyl-CoA(4-) → coenzyme A(4-) + hydron + tetradecanoate  (cytosol)
   Genes: DIFPJHKF_00451

43. fatty-acid-CoA ligase (octadecenoate transport via vectoral Co-A coupling)
   ATP(4-) [cytosol] + coenzyme A(4-) [cytosol] + hydron [periplasm] + oleate [periplasm] → adenosine 5'-monophosphate(2-) [cytosol] + hydron [cytosol] + oleoyl-CoA(4-) [cytosol] + diphosphate(3-) [cytosol]
   Genes: DIFPJHKF_01809 or DIFPJHKF_01706

44. fatty-acid-CoA thioesterase (octadecenoate)
   H2O + oleoyl-CoA(4-) → coenzyme A(4-) + hydron + oleate  (cytosol)
   Genes: DIFPJHKF_00451

45. fatty-acid-CoA ligase (tetradecenoate transport via vectoral Co-A coupling)
   ATP(4-) [cytosol] + coenzyme A(4-) [cytosol] + hydron [periplasm] + myristoleate [periplasm] → adenosine 5'-monophosphate(2-) [cytosol] + hydron [cytosol] + diphosphate(3-) [cytosol] + (9Z)-myristoleoyl-CoA(4-) [cytosol]
   Genes: DIFPJHKF_01706 or DIFPJHKF_01809

46. fatty-acid-CoA thioesterase (tetradecenoate)
   H2O + (9Z)-myristoleoyl-CoA(4-) → coenzyme A(4-) + hydron + myristoleate  (cytosol)
   Genes: DIFPJHKF_00451

47. fatty-acid-CoA ligase (hexadecenoate transport via vectoral Co-A coupling)
   ATP(4-) [cytosol] + coenzyme A(4-) [cytosol] + hydron [periplasm] + palmitoleate [periplasm] → adenosine 5'-monophosphate(2-) [cytosol] + hydron [cytosol] + palmitoleoyl-CoA(4-) [cytosol] + diphosphate(3-) [cytosol]
   Genes: DIFPJHKF_01809 or DIFPJHKF_01706

48. fatty-acid-CoA thioesterase (hexadecenoate)
   H2O + palmitoleoyl-CoA(4-) → coenzyme A(4-) + hydron + palmitoleate  (cytosol)
   Genes: DIFPJHKF_00451

49. glutamine-fructose-6-phosphate transaminase, EC 2.6.1.16
   beta-D-fructofuranose 6-phosphate(2-) + L-glutamine → alpha-D-glucosamine 6-phosphate(1-) + L-glutamate(1-)  (cytosol)
   Genes: DIFPJHKF_03731

50. Ethanolamine ammonia-lyase, EC 4.3.1.7
   ethanolaminium(1+) → acetaldehyde + ammonium  (cytosol)
   Genes: DIFPJHKF_02448 and DIFPJHKF_02447

51. myo-inositol 1-phosphatase, EC 3.1.3.25
   H2O + 1D-myo-inositol 1-phosphate(2-) → myo-inositol + phosphate  (cytosol)
   Genes: DIFPJHKF_02543

52. undecaprenyl-diphosphatase
   H2O + ditrans,polycis-undecaprenyl diphosphate(3-) → hydron + phosphate + ditrans,polycis-undecaprenyl phosphate(2-)  (cytosol)
   Genes: DIFPJHKF_00840 or DIFPJHKF_01279 or DIFPJHKF_03055

53. undecaprenyl-diphosphatase (periplasm)
   H2O + ditrans,polycis-undecaprenyl diphosphate(3-) → hydron + phosphate + ditrans,polycis-undecaprenyl phosphate(2-)  (periplasm)
   Genes: DIFPJHKF_01279 or DIFPJHKF_03055 or DIFPJHKF_00840

54. 5-keto-4-deoxyuronate isomerase
   5-dehydro-4-deoxy-D-glucuronate → 3-deoxy-D-glycero-hexo-2,5-diulosonate  (cytosol)
   Genes: DIFPJHKF_02848

Genes: DIFPJHKF_03169, DIFPJHKF_03732, DIFPJHKF_03966, DIFPJHKF_03785, DIFPJHKF_02053, DIFPJHKF_02040, DIFPJHKF_03788, DIFPJHKF_03787, DIFPJHKF_02042, DIFPJHKF_02037, DIFPJHKF_02039, DIFPJHKF_02041, DIFPJHKF_03971, DIFPJHKF_00083, DIFPJHKF_00086, DIFPJHKF_02043, DIFPJHKF_00081, DIFPJHKF_00087, DIFPJHKF_00084, DIFPJHKF_00082, DIFPJHKF_03731, DIFPJHKF_02448, DIFPJHKF_02447, DIFPJHKF_02050, DIFPJHKF_02543, DIFPJHKF_02028, DIFPJHKF_03786, DIFPJHKF_03794, DIFPJHKF_03783, DIFPJHKF_01706, DIFPJHKF_01809, DIFPJHKF_00840, DIFPJHKF_01279, DIFPJHKF_03055, DIFPJHKF_00451, DIFPJHKF_02052, DIFPJHKF_00381, DIFPJHKF_00088, DIFPJHKF_02848, DIFPJHKF_02474, DIFPJHKF_02048